L-tryptophan degradation VI (via tryptamine) in an organism or community that the file does not name
Subsystem of Cecum.out.p_ctg.gfa.seq.fa.len.circular.fa.045 (ParkinsonLab/ChickenGIT_modeling), a genome-scale metabolic model of an organism or community that the file does not name. It holds 18 reactions and 1 gene.

reaction | equation | compartment | EC | gene rule | PMID
Tryptamine:oxygen oxidoreductase(deaminating)(flavin-containing) | H2O + O2 + Tryptamine → NH3 + H2O2 + Indoleacetaldehyde | cytosol | 1.4.3.4, 1.4.3.9 | Cecum_out_p_ctg_gfa_seq_fa_len_circular__456793_457863 | -
Tyramine:oxygen oxidoreductase(deaminating)(flavin-containing) | H2O + O2 + Tyramine → NH3 + H2O2 + 4-Hydroxyphenylacetaldehyde | cytosol | 1.4.3.4, 1.4.3.9 | Cecum_out_p_ctg_gfa_seq_fa_len_circular__456793_457863 | -
Aminoacetone:oxygen oxidoreductase(deaminating)(flavin-containing) | H2O + O2 + Aminoacetone → NH3 + 2-Oxopropanal + H2O2 | cytosol | 1.4.3.4, 1.4.3.9 | Cecum_out_p_ctg_gfa_seq_fa_len_circular__456793_457863 | -
4-[(1R)-2-Amino-1-hydroxyethyl]-1,2-benzenediol:oxygen oxidoreductase(deaminating)(flavin-containing) | H2O + O2 + Arterenol → NH3 + H2O2 + 3,4-Dihydroxymandelaldehyde | cytosol | 1.4.3.4, 1.4.3.9 | Cecum_out_p_ctg_gfa_seq_fa_len_circular__456793_457863 | -
Phenethylamine:oxygen oxidoreductase (deaminating) | H2O + O2 + Phenethylamine → NH3 + H2O2 + alpha-Tolualdehyde | cytosol | 1.4.3.4, 1.4.3.9 | Cecum_out_p_ctg_gfa_seq_fa_len_circular__456793_457863 | -
5-Hydroxytryptamine:oxygen oxidoreductase(deaminating)(flavin-containing) | H2O + O2 + Serotonin → NH3 + H2O2 + 5-Hydroxyindoleacetaldehyde | cytosol | 1.4.3.4, 1.4.3.9 | Cecum_out_p_ctg_gfa_seq_fa_len_circular__456793_457863 | -
4-[(1R)-1-Hydroxy-2-(methylamino)ethyl]-1,2-benzenediol:oxygen oxidoreductase(deaminating)(flavin-containing) | H2O + O2 + L-Adrenaline → H2O2 + 3,4-Dihydroxymandelaldehyde + Methanamine | cytosol | 1.4.3.4, 1.4.3.9 | Cecum_out_p_ctg_gfa_seq_fa_len_circular__456793_457863 | -
N-Acetylputrescine:oxygen oxidoreductase(deaminating)(flavin-containing) | H2O + O2 + N-Acetylputrescine → NH3 + H2O2 + N4-Acetylaminobutanal | cytosol | 1.4.3.4, 1.4.3.9 | Cecum_out_p_ctg_gfa_seq_fa_len_circular__456793_457863 | -
4-(2-Aminoethyl)-1,2-benzenediol:oxygen oxidoreductase(deaminating)(flavin-containing) | H2O + O2 + Dopamine → NH3 + H2O2 + Protocatechuatealdehyde | cytosol | 1.4.3.4, 1.4.3.9 | Cecum_out_p_ctg_gfa_seq_fa_len_circular__456793_457863 | -
N-Methylhistamine:oxygen oxidoreductase (deaminating) (copper-containing) | H2O + O2 + 3-Methylhistamine → NH3 + H2O2 + Methylimidazoleacetaldehyde | cytosol | 1.4.3.4, 1.4.3.9 | Cecum_out_p_ctg_gfa_seq_fa_len_circular__456793_457863 | -
3-Methoxytyramine:oxygen oxidoreductase (deaminating) (copper-containing) | H2O + O2 + 3-Methoxytyramine → NH3 + H2O2 + 3-Methoxy-4-hydroxyphenylacetaldehyde | cytosol | 1.4.3.4, 1.4.3.9 | Cecum_out_p_ctg_gfa_seq_fa_len_circular__456793_457863 | -
L-Normetanephrine:oxygen oxidoreductase (deaminating) (copper-containing) | H2O + O2 + L-Normetanephrine → NH3 + H2O2 + 3-Methoxy-4-hydroxyphenylglycolaldehyde | cytosol | 1.4.3.4, 1.4.3.9 | Cecum_out_p_ctg_gfa_seq_fa_len_circular__456793_457863 | -
L-Metanephrine:oxygen oxidoreductase (deaminating) (flavin-containing) | H2O + O2 + L-Metanephrine → H2O2 + Methanamine + 3-Methoxy-4-hydroxyphenylglycolaldehyde | cytosol | 1.4.3.4, 1.4.3.9 | Cecum_out_p_ctg_gfa_seq_fa_len_circular__456793_457863 | -
3-Hydroxykynurenamine:oxygen oxidoreductase(deaminating)(flavin-containing) | O2 + 3-Hydroxykynurenamine → NH3 + H2O2 + Quinoline-4,8-diol | cytosol | 1.4.3.4, 1.4.3.9 | Cecum_out_p_ctg_gfa_seq_fa_len_circular__456793_457863 | -
5-Hydroxykynurenamine:oxygen oxidoreductase(deaminating)(flavin-containing) | O2 + 5-Hydroxykynurenamine → NH3 + H2O2 + Quinoline-4,6-diol | cytosol | 1.4.3.4, 1.4.3.9 | Cecum_out_p_ctg_gfa_seq_fa_len_circular__456793_457863 | -
didemethylcitalopram:oxygen oxidoreductase(deaminating)(flavin-containing) | H2O + O2 + Didemethylcitalopram → NH3 + H2O2 + Citalopram aldehyde | cytosol | 1.4.3.4, 1.4.3.9 | Cecum_out_p_ctg_gfa_seq_fa_len_circular__456793_457863 | -
Citalopram:oxygen oxidoreductase(deaminating)(flavin-containing) | H2O + O2 + Citalopram → H2O2 + Citalopram aldehyde + (CH3)2NH | cytosol | 1.4.3.4, 1.4.3.9 | Cecum_out_p_ctg_gfa_seq_fa_len_circular__456793_457863 | -
Demethylcitalopram:oxygen oxidoreductase(deaminating)(flavin-containing) | H2O + O2 + Demethylcitalopram → H2O2 + Methanamine + Citalopram aldehyde | cytosol | 1.4.3.4, 1.4.3.9 | Cecum_out_p_ctg_gfa_seq_fa_len_circular__456793_457863 | -